Histidine metabolism in Klebsiella pneumoniae subsp pneumoniae KPNIH23
Subsystem of AGORA2 Klebsiella pneumoniae subsp pneumoniae KPNIH23, a genome-scale metabolic model of Klebsiella pneumoniae subsp pneumoniae KPNIH23, version 2.01. It holds 19 reactions and 34 genes.
Reactions are grouped by the subsystem they have in other AGORA2 strains.

- ATP + 5-Phospho-alpha-D-ribose 1-diphosphate → Diphosphate + 1-(5-Phosphoribosyl)-ATP in the cytoplasm. ATP phosphoribosyltransferase (EC 2.4.2.17), encoded by 1168064.3.4922_1.peg. MetaNetX MNXR68424.
- Water + 1-(5-Phosphoribosyl)-ATP → proton + Diphosphate + 1-(5-Phosphoribosyl)-AMP in the cytoplasm. phosphoribosyl-ATP pyrophosphatase (EC 3.6.1.31), encoded by 1168064.3.4915_5_4.peg. MetaNetX MNXR4426.
- Water + 1-(5-Phosphoribosyl)-AMP → 1-(5-Phosphoribosyl)-5-[(5-phosphoribosylamino)methylideneamino]imidazole-4-carboxamide in the cytoplasm. phosphoribosyl-AMP cyclohydrolase (EC 3.5.4.19), encoded by 1168064.3.4915_5_4.peg. MetaNetX MNXR4424.
- 1-(5-Phosphoribosyl)-5-[(5-phosphoribosylamino)methylideneamino]imidazole-4-carboxamide ⇌ 5-[(5-phospho-1-deoxyribulos-1-ylamino)methylideneamino]-1-(5-phosphoribosyl)imidazole-4-carboxamide in the cytoplasm. 1-(5-phosphoribosyl)-5-[(5-phosphoribosylamino)methylideneamino)imidazole-4-carboxamide isomerase (EC 5.3.1.16), encoded by 1168064.3.4917_6.peg. MetaNetX MNXR4439.
- L-glutamine + 5-[(5-phospho-1-deoxyribulos-1-ylamino)methylideneamino]-1-(5-phosphoribosyl)imidazole-4-carboxamide → 5-Amino-1-(5-Phospho-D-ribosyl)imidazole-4-carboxamide + D-erythro-1-(Imidazol-4-yl)glycerol 3-phosphate + L-glutamate + proton in the cytoplasm. Imidazole-glycerol-3-phosphate synthase (EC 2.4.2.-), encoded by 1168064.3.4918_7.peg. MetaNetX MNXR31741.
- D-erythro-1-(Imidazol-4-yl)glycerol 3-phosphate → Water + 3-(Imidazol-4-yl)-2-oxopropyl phosphate in the cytoplasm. imidazoleglycerol-phosphate dehydratase (EC 4.2.1.19), encoded by 1168064.3.4919_11_8.peg. MetaNetX MNXR3090.
- 2-Oxoglutarate + L-Histidinol phosphate ⇌ L-glutamate + 3-(Imidazol-4-yl)-2-oxopropyl phosphate in the cytoplasm. Histidinol-phosphate aminotransferase (EC 2.6.1.9), encoded by 1168064.3.4920_9.peg. MetaNetX MNXR31722.
- Water + L-Histidinol phosphate → L-Histidinol + hydrogenphosphate in the cytoplasm. histidinol-phosphatase (EC 3.1.3.15), encoded by 1168064.3.4919_11_8.peg. MetaNetX MNXR2969.
- Water + L-Histidinol + 2 Nicotinamide adenine dinucleotide → 3 proton + L-histidine + 2 Nicotinamide adenine dinucleotide - reduced in the cytoplasm. histidinol dehydrogenase (EC 1.1.1.23), encoded by 1168064.3.4921_15.peg. MetaNetX MNXR2968.
- L-histidine → Ammonium + Urocanate in the cytoplasm. Histidase (EC 4.3.1.3), encoded by WP_002895420.1 or KPNIH23_RS02785. MetaNetX MNXR83116.
- Water + Urocanate → 4-Imidazolone-5-propanoate in the cytoplasm. Urocanase (EC 4.2.1.49), encoded by KPNIH23_RS02780 or WP_004151699.1. KEGG R02914; MetaNetX MNXR105150.
- 4-Imidazolone-5-propanoate + Water → N-Formimidoyl-L-glutamate + proton in the cytoplasm. Imidazolonepropionase (EC 3.5.2.7), encoded by KPNIH23_RS02765 or WP_004151697.1. Rhea 23663; KEGG R02288; MetaNetX MNXR100896.
- N-Formimidoyl-L-glutamate + Water + proton → Formamide + L-glutamate in the cytoplasm. formimidoylglutamase (EC 3.5.3.8), encoded by KPNIH23_RS02770 or KPNIH23_RS02335. MetaNetX MNXR33152.
- proton + L-histidine → Carbon dioxide + Histamine in the cytoplasm. Histidine Decarboxylase (EC 4.1.1.22, 4.1.1.28), encoded by WP_004151857.1 or KPNIH23_RS16035. Rhea 20843; KEGG R01167; MetaNetX MNXR100581.
- L-Histidinol + Nicotinamide adenine dinucleotide ⇌ proton + L-Histidinal + Nicotinamide adenine dinucleotide - reduced in the cytoplasm. L-histidinol:NAD+ oxidoreductase, encoded by WP_004152514.1 or KPNIH23_RS03950 or WP_004152514.1 or KPNIH23_RS03950. MetaNetX MNXR58251.
- Water + L-Histidinal + Nicotinamide adenine dinucleotide → 2 proton + L-histidine + Nicotinamide adenine dinucleotide - reduced in the cytoplasm. L-histidinal:NAD+ oxidoreductase, encoded by WP_004152514.1 or KPNIH23_RS03950 or WP_004152514.1 or KPNIH23_RS03950. MetaNetX MNXR59227.
- Water + imidazole-4-acetaldehyde + Nicotinamide adenine dinucleotide → 2 proton + imidazol-4-ylacetate + Nicotinamide adenine dinucleotide - reduced in the cytoplasm. Imidazole Acetaldeyde Dehydrogenase (EC 1.2.1.3), encoded by KPNIH23_RS13035 or KPNIH23_RS13555 or WP_002901243.1 or WP_002915818.1 or WP_004152003.1 or WP_004150814.1 or WP_004151568.1 or KPNIH23_RS26715 or WP_004151035.1 or WP_004151779.1 or WP_004151810.1. Rhea 31062; KEGG R04065; MetaNetX MNXR95745.
- Water + Indole-3-acetamide → indole-3-acetate + Ammonium in the cytoplasm. iad[c] amidohydrolase (EC 3.5.1.4), encoded by KPNIH23_RS18145 or KPNIH23_RS21070. MetaNetX MNXR81679.
- Water + N-Formyl-L-aspartate ⇌ L-aspartate + Formate in the cytoplasm. N-Formyl-L-aspartate amidohydrolase, encoded by KPNIH23_RS04785 or WP_002898927.1.